# Cardiolipin Biosynthesis CL(14:0/i-15:0/i-16:0/21:0) (SMP0203487)

Organism: Homo sapiens
Category: Metabolite Pathway / Metabolic

## Summary
Cardiolipin (CL) is an important component of the inner mitochondrial membrane where it constitutes about 20% of the total lipid composition. It is essential for the optimal function of numerous enzymes that are involved in mitochondrial energy metabolism (Wikipedia). Cardiolipin biosynthesis occurs mainly in the mitochondria, but there also exists an alternative synthesis route for CDP-diacylglycerol that takes place in the endoplasmic reticulum. This second route may supplement this pathway. All membrane-localized enzymes are coloured dark green in the image. First, dihydroxyacetone phosphate (or glycerone phosphate) from glycolysis is used by the cytosolic enzyme glycerol-3-phosphate dehydrogenase [NAD(+)] to synthesize sn-glycerol 3-phosphate. Second, the mitochondrial outer membrane enzyme glycerol-3-phosphate acyltransferase esterifies an acyl-group to the sn-1 position of sn-glycerol 3-phosphate to form 1-acyl-sn-glycerol 3-phosphate (lysophosphatidic acid or LPA). Third, the enzyme 1-acyl-sn-glycerol-3-phosphate acyltransferase converts LPA into phosphatidic acid (PA or 1,2-diacyl-sn-glycerol 3-phosphate) by esterifying an acyl-group to the sn-2 position of the glycerol backbone. PA is then transferred to the inner mitochondrial membrane to continue cardiolipin synthesis. Fourth, magnesium-dependent phosphatidate cytidylyltransferase catalyzes the conversion of PA into CDP-diacylglycerol. Fifth, CDP-diacylglycerol--glycerol-3-phosphate 3-phosphatidyltransferase synthesizes phosphatidylglycerophosphate (PGP). Sixth, phosphatidylglycerophosphatase and protein-tyrosine phosphatase dephosphorylates PGP to form phosphatidylglycerol (PG). Last, cardiolipin synthase catalyzes the synthesis of cardiolipin by transferring a phosphatidyl group from a second CDP-diacylglycerol to PG. It requires a divalent metal cation cofactor.

## References
PMID 16678169, PMID 21173190, PMID 22409430, PMID 16460752, PMID 24549054, PMID 7772607, PMID 14702039, PMID 17974005